One subsystem of 392828.3 (emmamglass/ProbioticsAndWomensHealth), a genome-scale metabolic model of Actinomadura chibensis: 7 reactions and 20 genes.
The model file names no subsystems; reactions are grouped by the subsystem or pathway that their identifiers have in BiGG, VMH, KEGG or MetaCyc, so a group may be only a fragment of its pathway.
The model names genes by KEGG entries, such as salj:SMD11_2288. These are probably homologs, not this organism's own genes.

- 1-Aminocyclopropane-1-carboxylate + H2O <=> 2-Oxobutyrate + NH3 in the cytosol. 1-Aminocyclopropane-1-Carboxylate Deaminase (EC 3.5.99.7, 4.1.99.4-), encoded by salj:SMD11_2288.
- CoA + 2-Oxobutyrate + 2 Oxidizedferredoxin <=> CO2 + H+ + Propionyl-CoA + 2 Reducedferredoxin in the cytosol. 2-oxobutanoate:ferredoxin 2-oxidoreductase (CoA-propanoylating) (EC 1.2.7.1, 1.2.7.2), encoded by aco:Amico_1314 or air:NCTC12972_00900.
- CoA + Propionyladenylate <=> AMP + H+ + Propionyl-CoA in the cytosol. Propionyladenylate:Coa Propionyltransferase (EC 6.2.1.1, 6.2.1.17), encoded by mtai:Mtai_v1c16740 or mhd:Marky_1817 or mil:ML5_3375 or actw:F7P10_00935 or tos:Theos_1269 or actw:F7P10_22180 or thc:TCCBUS3UF1_8380 or actw:F7P10_21405 or hyb:Q5W_03760.
- Propionate + ATP + CoA <=> ADP + Phosphate + Propionyl-CoA in the cytosol. Propanoate:CoA ligase (ADP-forming) (EC 6.2.1.13), encoded by tbs:A3L01_07175 or tce:A3L02_04620 or mez:Mtc_1391 or tnu:BD01_0860.
- Propionate + ATP => Propionyladenylate + PPi in the cytosol. ATP:propanoate adenyltransferase (EC 6.2.1.1, 6.2.1.17), encoded by mtai:Mtai_v1c16740 or mhd:Marky_1817 or mil:ML5_3375 or actw:F7P10_00935 or tos:Theos_1269 or actw:F7P10_22180 or thc:TCCBUS3UF1_8380 or actw:F7P10_21405 or hyb:Q5W_03760.
- Methylisocitrate <=> Pyruvate + Succinate in the cytosol. (2S,3R)-3-Hydroxybutane-1,2,3-tricarboxylate pyruvate-lyase (EC 4.1.3.30), encoded by ter:Tery_4268 or plk:CIK06_23740.
- ATP + Propionate <=> Propionyl phosphate + ADP in the cytosol. ATP:propanoate phosphotransferase (EC 2.7.2.1, 2.7.2.15), encoded by tcu:Tcur_1272 or actw:F7P10_29690.

Genes: salj:SMD11_2288, mtai:Mtai_v1c16740, mhd:Marky_1817, mil:ML5_3375, actw:F7P10_00935, tos:Theos_1269, actw:F7P10_22180, thc:TCCBUS3UF1_8380, actw:F7P10_21405, hyb:Q5W_03760, aco:Amico_1314, air:NCTC12972_00900, tbs:A3L01_07175, tce:A3L02_04620, mez:Mtc_1391, tnu:BD01_0860, ter:Tery_4268, plk:CIK06_23740, tcu:Tcur_1272, actw:F7P10_29690

Subsystem: Propanoate metabolism